One subsystem of 1403338.3 (emmamglass/Bacterial_Pathogens_GENRE_Database), a genome-scale metabolic model of Porphyromonas gingivalis A7A1-28: 6 reactions and 6 genes.
The model file names no subsystems; reactions are grouped by the subsystem or pathway that their identifiers have in BiGG, VMH, KEGG or MetaCyc, so a group may be only a fragment of its pathway.
Gene identifiers with a prefix, such as pgi:PG_0042, appear to be sequence matches in KEGG and can belong to other species.

reaction | equation | compartment | EC | gene rule | PMID
5,10-methylenetetrahydromethanopterin:glycine hydroxymethyltransferase | H4MPT + L-Serine <-> 5,10-Methylenetetrahydromethanopterin + H2O + Glycine | cytosol | 2.1.2.-, 2.1.2.1 | pgi:PG_0042 | -
(R)-2-phospho-3-sulfolactate phosphohydrolase | (2R)-Phosphosulfolactate + H2O -> (2R)-3-Sulfolactate + Phosphate | cytosol | 3.1.3.71 | pgn:PGN_0011 | -
Fructose-Bisphosphate Aldolase, Putative | Glycerone-phosphate + Glyceraldehyde3-phosphate <-> D-fructose-1,6-bisphosphate | cytosol | 4.1.2.13 | pgt:PGTDC60_1381 | -
Fructose-1,6-Bisphosphatase, Putative / D-Fructose-1,6-Bisphosphate 1-Phosphohydrolase, Putative / Fbpase, Putative | H2O + D-fructose-1,6-bisphosphate <-> Phosphate + D-fructose-6-phosphate | cytosol | 3.1.3.11 | pgn:PGN_0816 | -
S-FORMYLGLUTATHIONE-HYDROLASE-RXN | S-Formylglutathione + H2O <-> GSH + Formate + H+ | cytosol | 3.1.2.12 | pgi:PG_0425 | -
Formate dehydrogenase (NADP+) | NADP + Formate -> NADPH + CO2 | cytosol | 1.17.1.10, 1.2.1.43 | psel:GM415_12865 | -

Subsystem: Methane metabolism